One subsystem of AGORA2 Bacillus cereus biovar anthracis str CI, a genome-scale metabolic model of Bacillus cereus biovar anthracis str CI, version 2.01: 5 reactions and 4 genes.

1. UDP-apiose:apigenin 7-O-beta-D-glucoside 2-O-beta-D-apiofuranosyltransferase
   Apigenin 7-O-beta-D-glucoside + UDP-apiose <=> Apigenin 7-O-[beta-D-apiosyl-(1->2)-beta-D-glucoside] + H+ + UDP  (cytosol)
   Genes: BACI_RS21895

2. Beta-2-1 fructan degradation, extracellular, EC 3.2.1.65
   2 H2O + Kestose (2 fru, 1 glc inulin-type fructo-oligosaccharide) => 2 D-Fructose + D-glucose  (extracellular space)

3. Beta-2-1 fructan degradation, extracellular, EC 3.2.1.65
   4 H2O + Kestopentaose (4 fru, 1 glc inulin-type fructo-oligosaccharide) => 4 D-Fructose + D-glucose  (extracellular space)

4. Beta-2-1 fructan degradation, extracellular, EC 3.2.1.65
   3 H2O + Kestotetraose (3 fru, 1 glc inulin-type fructo-oligosaccharide) => 3 D-Fructose + D-glucose  (extracellular space)

5. sucrose hydrolyzing enzyme, EC 3.2.1.26
   H2O + Sucrose => D-Fructose + D-glucose  (cytosol)
   Genes: BACI_RS19760 or WP_001044737.1 or WP_049796174.1

Genes: BACI_RS21895, BACI_RS19760, WP_001044737.1, WP_049796174.1

Subsystem: Plant polysaccharide degradation